Glycine, serine and threonine metabolism - Streptomyces sp. ID38640
KEGG pathway stid00260
Organism: Streptomyces sp. ID38640 (Prokaryotes > Bacteria > Actinomycetota > Streptomyces)
Derived from the reference map by orthology, which does not show that the pathway is active here.
Only part of this genome's gene assignments is listed here.
Class: Metabolism > Amino acid metabolism

Serine is derived from 3-phospho-D-glycerate, an intermediate of glycolysis, and glycine is derived from serine. Threonine is an essential amino acid, which animals cannot synthesize. In bacteria and plants, threonine is derived from aspartate.

## Serine biosynthesis, glycerate-3P => serine (module M00020, complete in this genome)
Step 1: 3-Phospho-D-glycerate <=> 3-Phosphonooxypyruvate. 3-Phospho-D-glycerate + NAD+ <=> 3-Phosphonooxypyruvate + NADH + H+ (R01513, EC 1.1.1.95). Catalysed by D-3-phosphoglycerate dehydrogenase / 2-oxoglutarate reductase: G7Z12_10635.
Step 2: 3-Phosphonooxypyruvate <=> O-Phospho-L-serine. O-Phospho-L-serine + 2-Oxoglutarate <=> 3-Phosphonooxypyruvate + L-Glutamate (R04173, EC 2.6.1.52). Catalysed by phosphoserine aminotransferase: serC (G7Z12_14625).
Step 3: O-Phospho-L-serine => L-Serine. O-Phospho-L-serine + H2O <=> L-Serine + Orthophosphate (R00582, EC 3.1.3.3). Catalysed by phosphoserine phosphatase: serB (G7Z12_28825).

## Glycine cleavage system (module M00621, complete in this genome)
Step 1: Glycine + Lipoylprotein <=> [Protein]-S8-aminomethyldihydrolipoyllysine + CO2 (R03425, EC 1.4.4.2). Catalysed by glycine cleavage system P protein (glycine dehydrogenase): gcvP (G7Z12_32535).
Step 2: [Protein]-S8-aminomethyldihydrolipoyllysine + Tetrahydrofolate <=> Dihydrolipoylprotein + 5,10-Methylenetetrahydrofolate + Ammonia (R04125, EC 2.1.2.10). Catalysed by glycine cleavage system T protein (aminomethyltransferase): gcvT (G7Z12_10910).
Step 3: Dihydrolipoylprotein => Lipoylprotein. Dihydrolipoylprotein + NAD+ <=> Lipoylprotein + NADH + H+ (R03815, EC 1.8.1.4). Catalysed by dihydrolipoyl dehydrogenase: lpdA (G7Z12_27050).
Step 4: From the substrate of step 2: Glycine + Tetrahydrofolate => Ammonia + 5,10-Methylenetetrahydrofolate. Glycine + Tetrahydrofolate + NAD+ <=> 5,10-Methylenetetrahydrofolate + Ammonia + CO2 + NADH + H+ (R01221, EC 1.4.1.27). Catalysed by glycine cleavage system P protein (glycine dehydrogenase): gcvP; dihydrolipoyl dehydrogenase: lpdA; glycine cleavage system T protein (aminomethyltransferase): gcvT; glycine cleavage system H protein: gcvH (G7Z12_10915).

## Further reactions
- L-2,4-Diaminobutanoate => N(gamma)-Acetyldiaminobutyrate. L-2,4-Diaminobutanoate + Acetyl-CoA <=> N(gamma)-Acetyldiaminobutyrate + CoA (R06978, EC 2.3.1.178). Catalysed by L-2,4-diaminobutyric acid acetyltransferase: ectA (G7Z12_28525).
- L-Homoserine => O-Phospho-L-homoserine. ATP + L-Homoserine <=> ADP + O-Phospho-L-homoserine (R01771, EC 2.7.1.39). Catalysed by homoserine kinase: G7Z12_11465.
- O-Phospho-L-homoserine => L-Threonine. O-Phospho-L-homoserine + H2O <=> L-Threonine + Orthophosphate (R01466, EC 4.2.3.1). Catalysed by threonine synthase: G7Z12_14885.
- Sarcosine => Glycine. Sarcosine + H2O + Oxygen <=> Glycine + Formaldehyde + Hydrogen peroxide (R00610, EC 1.5.3.1). Catalysed by sarcosine oxidase: solA (G7Z12_34155).
- L-Serine + L-Homocysteine => L-Cystathionine. L-Serine + L-Homocysteine <=> L-Cystathionine + H2O (R01290, EC 4.2.1.22). Catalysed by cystathionine beta-synthase: G7Z12_33000.
- L-Threonine => L-2-Amino-3-oxobutanoic acid. L-Threonine + NAD+ <=> L-2-Amino-3-oxobutanoic acid + NADH + H+ (R01465, EC 1.1.1.103). Catalysed by threonine 3-dehydrogenase: tdh (G7Z12_33895).
- L-Serine => L-Cysteine. L-Serine + Hydrogen sulfide <=> L-Cysteine + H2O (R00891, EC 4.2.1.22). Catalysed by cystathionine beta-synthase: G7Z12_33000.
- D-Glycerate => 2-Phospho-D-glycerate. D-Glycerate + ATP <=> 2-Phospho-D-glycerate + ADP (R08572, EC 2.7.1.165). Catalysed by glycerate 2-kinase: G7Z12_06505.

## Modules complete in this genome
- Serine biosynthesis, glycerate-3P => serine (M00020)
- Ectoine biosynthesis, aspartate => ectoine (M00033)
- Glycine cleavage system (M00621)
